Arginine and proline metabolism in Staphylococcus aureus subsp. aureus N315
Subsystem of Published model iSB619, a genome-scale metabolic model of Staphylococcus aureus subsp. aureus N315. It holds 26 reactions and 20 genes.
The model file names no subsystems; reactions are grouped by the subsystem or pathway that their identifiers have in BiGG, VMH, KEGG or MetaCyc, so a group may be only a fragment of its pathway.

1. Adenosylmethionine decarboxylase
   S-Adenosyl-L-methionine + H+ <-> S-Adenosylmethioninamine + CO2  (cytosol)

2. spermidine synthase, EC 2.5.1.16
   S-Adenosylmethioninamine + Putrescine -> 5-Methylthioadenosine + H+ + Spermidine  (cytosol)

3. methylthioadenosine nucleosidase, EC 3.2.2.16, 3.2.2.9
   5-Methylthioadenosine + H2O -> 5-Methylthio-D-ribose + Adenine  (cytosol)
   Genes: SA1427

4. 5-methylthioribose kinase, EC 2.7.1.100
   5-Methylthio-D-ribose + ATP -> 5-Methylthio-5-deoxy-D-ribose 1-phosphate + ADP + H+  (cytosol)

5. 5-methylthioribose-1-phosphate isomerase, EC 5.3.1.23
   5-Methylthio-5-deoxy-D-ribose 1-phosphate <-> 5-Methylthio-5-deoxy-D-ribulose 1-phosphate  (cytosol)

6. 5-Methylthio-5-deoxy-D-ribulose 1-phosphate dehydratase, EC 4.2.1.109
   5-Methylthio-5-deoxy-D-ribulose 1-phosphate -> 2,3-diketo-5-methylthio-1-phosphopentane + H2O  (cytosol)

7. 2,3-diketo-5-methylthio-1-phosphopentane degradation reaction
   2,3-diketo-5-methylthio-1-phosphopentane + H2O + O2 -> 2-keto-4-methylthiobutyrate + Formate + 2 H+ + Phosphate  (cytosol)

8. 2-keto-4-methylthiobutyrate transamination, EC 2.6.1.5, 2.6.1.57
   2-keto-4-methylthiobutyrate + L-Glutamate -> 2-Oxoglutarate + L-Methionine  (cytosol)

9. acetylornithine transaminase, EC 2.6.1.11
   N2-Acetyl-L-ornithine + 2-Oxoglutarate <-> N-Acetyl-L-glutamate 5-semialdehyde + L-Glutamate  (cytosol)
   Genes: SA0179

10. N-acetyl-g-glutamyl-phosphate reductase, EC 1.2.1.38
   N-Acetyl-L-glutamate 5-semialdehyde + NADP+ + Phosphate <-> N-Acetyl-L-glutamyl 5-phosphate + H+ + NADPH  (cytosol)
   Genes: SA0178

11. N-acetylglutamate synthase, EC 2.3.1.1
   Acetyl-CoA + L-Glutamate -> N-Acetyl-L-glutamate + CoA + H+  (cytosol)
   Genes: SA0177

12. acetylglutamate kinase, EC 2.7.2.8
   N-Acetyl-L-glutamate + ATP -> N-Acetyl-L-glutamyl 5-phosphate + ADP  (cytosol)
   Genes: SA0176

13. ornithine transaminase, EC 2.6.1.13
   2-Oxoglutarate + Ornithine -> L-Glutamate 5-semialdehyde + L-Glutamate  (cytosol)
   Genes: SA0818

14. 2,3-diketo-5-methylthio-1-phosphopentane degradation reaction
   2,3-diketo-5-methylthio-1-phosphopentane + 3 H2O -> 2-keto-4-methylthiobutyrate + Formate + 6 H+ + Phosphate  (cytosol)

15. argininosuccinate lyase, EC 4.3.2.1
   N(omega)-(L-Arginino)succinate <-> L-Arginine + Fumarate  (cytosol)
   Genes: SA0821

16. arginine decarboxylase, EC 4.1.1.19
   L-Arginine + H+ -> Agmatine + CO2  (cytosol)
   Genes: SA0439

17. agmatinase, EC 3.5.3.11
   Agmatine + H2O -> Putrescine + Urea  (cytosol)
   Genes: SA1968

18. Carbamate kinase
   ATP + CO2 + Ammonium -> ADP + Carbamoyl phosphate + 2 H+  (cytosol)
   Genes: SA1013 or SA2425

19. ornithine carbamoyltransferase, EC 2.1.3.3
   Carbamoyl phosphate + Ornithine <-> L-Citrulline + H+ + Phosphate  (cytosol)
   Genes: SA2427 or SA1012

20. carbamoyl-phosphate synthase (glutamine-hydrolysing), EC 6.3.5.5
   2 ATP + L-Glutamine + H2O + Bicarbonate -> 2 ADP + Carbamoyl phosphate + L-Glutamate + 2 H+ + Phosphate  (cytosol)
   Genes: SA1046 and SA1045

21. ornithine cyclodeaminase, EC 4.3.1.12
   Ornithine -> Ammonium + L-Proline  (cytosol)
   Genes: SA0113

22. Proline dehydrogenase, EC 1.5.-.-, 1.5.99.8
   FAD + L-Proline -> 1-Pyrroline-5-carboxylate + FADH2 + H+  (cytosol)
   Genes: SA1585

23. 1-pyrroline-5-carboxylate dehydrogenase, EC 1.2.1.88, 1.5.1.12
   1-Pyrroline-5-carboxylate + 2 H2O + NAD+ -> L-Glutamate + H+ + NADH  (cytosol)
   Genes: SA2341

24. pyrroline-5-carboxylate reductase, EC 1.5.1.2
   1-Pyrroline-5-carboxylate + 2 H+ + NADPH -> NADP+ + L-Proline  (cytosol)
   Genes: SA1334

25. Ornithine Decarboxylase, EC 4.1.1.17
   H+ + Ornithine -> CO2 + Putrescine  (cytosol)
   Genes: SA0439

26. succinate-semialdehyde dehydrogenase (NADP), EC 1.2.1.16, 1.2.1.79
   H2O + NADP+ + Succinic semialdehyde -> 2 H+ + NADPH + Succinate  (cytosol)
   Genes: SA1924